iMM904 (bheavner/yeast_models): NAD Biosynthesis
Organism: Saccharomyces cerevisiae S288C
24 reactions and 13 genes.

reaction | equation | compartment | EC | gene rule | PMID
NAD diphosphatase peroxisomal | H2O + NAD+ -> AMP + 2 H + NMN | peroxisome | 3.6.1.22 | NPY1 [YGL067W] | -
NAD kinase | ATP + NAD+ -> ADP + H + NADP+ | cytosol | 2.7.1.23 | UTR1 [YJR049C] or YEF1 [YEL041W] or POS5 [YPL188W] | -
NAD kinase mitochondrial | ATP + NAD+ -> ADP + H + NADP+ | mitochondria | 2.7.1.23 | YEF1 [YEL041W] or UTR1 [YJR049C] or POS5 [YPL188W] | -
NAD nucleosidase | H2O + NAD+ -> ADPribose + H + Nicotinamide | cytosol | 3.2.2.5 | - | -
nicotinamidase reversible | H2O + Nicotinamide <-> Nicotinate + Ammonium | cytosol | 3.5.1.19 | PNC1 [YGL037C] | -
NAPRTase | H + Nicotinate + 5 Phospho alpha D ribose 1 diphosphate -> Nicotinate D ribonucleotide + Diphosphate | cytosol | 2.4.2.11 | NPT1 [YOR209C] | -
nicotinate nucleotide adenylyltransferase | ATP + H + Nicotinate D ribonucleotide -> Deamino NAD + Diphosphate | cytosol | 2.7.7.18 | NMA1 [YLR328W] | -
NAD synthase nh3 | ATP + Deamino NAD + Ammonium -> AMP + H + NAD+ + Diphosphate | cytosol | 6.3.1.5 | QNS1 [YHR074W] | -
Nicotinamide N methyltransferase | S Adenosyl L methionine + Nicotinamide -> 1 Methylnicotinamide + S Adenosyl L homocysteine | cytosol | 2.1.1.1 | NNT1 [YLR285W] | -
purine nucleoside phosphorylase | Phosphate + N Ribosylnicotinamide <-> H + Nicotinamide + alpha D Ribose 1 phosphate | cytosol | 2.4.2.1 | - | -
NAD nucleosidase mitochondrial | H2O + NAD+ -> ADPribose + H + Nicotinamide | mitochondria | 3.2.2.5 | - | -
nicotinamidase reversible mitochondrial | H2O + Nicotinamide <-> Nicotinate + Ammonium | mitochondria | 3.5.1.19 | PNC1 [YGL037C] | -
NAPRTase mitochondrial | H + Nicotinate + 5 Phospho alpha D ribose 1 diphosphate -> Nicotinate D ribonucleotide + Diphosphate | mitochondria | 2.4.2.11 | NPT1 [YOR209C] | -
nicotinate nucleotide adenylyltransferase mitochondrial | ATP + H + Nicotinate D ribonucleotide -> Deamino NAD + Diphosphate | mitochondria | 2.7.7.18 | NMA1 [YLR328W] | -
NADP phosphatase | H2O + NADP+ -> NAD+ + Phosphate | cytosol | 3.1.3.-, 3.1.3.1, 3.1.3.2 | - | -
NADP phosphatase | H2O + NADP+ -> NAD+ + Phosphate | mitochondria | 3.1.3.-, 3.1.3.1, 3.1.3.2 | - | -
NAD synthase nh3 nuclear | ATP + Deamino NAD + Ammonium -> AMP + H + NAD+ + Diphosphate | nucleus | 6.3.1.5 | QNS1 [YHR074W] | -
nicotinamide nucleotide adenylyltransferase mitochondrial | ATP + H + NMN -> NAD+ + Diphosphate | mitochondria | 2.7.7.1 | NMA1 [YLR328W] | -
nicotinate nucleotide diphosphorylase carboxylating | 2 H + 5 Phospho alpha D ribose 1 diphosphate + Quinolinate -> CO2 + Nicotinate D ribonucleotide + Diphosphate | cytosol | 2.4.2.19 | BNA6 [YFR047C] | -
nicotinate nucleotide diphosphorylase carboxylating mitochondrial | 2 H + 5 Phospho alpha D ribose 1 diphosphate + Quinolinate -> CO2 + Nicotinate D ribonucleotide + Diphosphate | mitochondria | 2.4.2.19 | BNA6 [YFR047C] | -
purine nucleoside phosphorylase Adenosine mitochondrial | Adenosine + Phosphate <-> Adenine + alpha D Ribose 1 phosphate | mitochondria | 2.4.2.1 | PNP1 [YLR209C] | -
purine nucleoside phosphorylase Guanosine mitochondrial | Guanosine + Phosphate <-> Guanine + alpha D Ribose 1 phosphate | mitochondria | 2.4.2.1 | PNP1 [YLR209C] | -
ribosylnicotinamide kinase | ATP + N Ribosylnicotinamide -> ADP + H + NMN | cytosol | 2.7.1.22 | NRK1 [YNL129W] | -
nicotinamide nucleotide adenylyltransferase | ATP + H + NMN -> NAD+ + Diphosphate | cytosol | 2.7.7.1 | NMA2 [YGR010W] | -